One subsystem of AGORA2 Bacillus cereus BAG3X2 2, a genome-scale metabolic model of Bacillus cereus BAG3X2 2, version 2.01: 6 reactions and 10 genes.

1. N-Acetyl-D-galactosaminyl-(N-acetylneuraminyl)-D-galactosyl-D-glucosylceramide Hydrolase
   N-Acetyl-D-galactosaminyl-1,4-beta-N-acetylneuraminyl-2,3-alpha-D- galactosyl-1,4-beta-D-glucosylceramide + H2O ⇌ N-acetylneuraminate + GA2  (cytosol)
   Genes: IE5_RS18380

2. (N-Acetylneuraminyl)-D-galactosyl-D-glucosylceramide hydrolase
   beta-D-Galactosyl-1,4-beta-D-glucosylceramide + N-acetylneuraminate ⇌ alpha-N-acetylneuraminosyl-(2->3)-beta-D-galactosyl-(1->4)-beta-D-glucosylceramide(1-) + H2O  (cytosol)
   Genes: IE5_RS18380

3. beta-D-Galactosyl-1,4-beta-D-glucosylceramide galactohydrolase
   beta-D-Galactosyl-1,4-beta-D-glucosylceramide + H2O ⇌ D-Galactose + D-glucosyl-N-acylsphingosine  (cytosol)
   Genes: IE5_RS01180 or IE5_RS12490 or IE5_RS01150

4. beta-D-Galactosyl-1,4-beta-D-glucosylceramide galactohydrolase
   beta-D-Galactosyl-1,4-beta-D-glucosylceramide + H2O ⇌ beta D-Galactose + D-glucosyl-N-acylsphingosine  (cytosol)
   Genes: IE5_RS01180 or IE5_RS12490 or IE5_RS01150

5. Sphingomyelin Phosphodiesterase, EC 3.1.4.12
   H2O + sphingomyelin betaine → choline phosphate(1-) + N-acylsphingosine + H+  (cytosol)
   Genes: IE5_RS20215 or IE5_RS13170 or IE5_RS17710 or WP_000748656.1 or WP_001171086.1 or WP_000437446.1

6. Sialidase, Cytosol (Neu2)
   N-acetylneuraminosyl-D-galactosyl-N-acetyl-D-galactosaminyl-(N-acetylneuraminosyl)-D-galactosyl-D-glucosylceramide dianion + H2O → N-acetylneuraminate + ganglioside GM1  (cytosol)
   Genes: IE5_RS18380

Subsystem: Sphingolipid metabolism